Aminoacyl-tRNA biosynthesis in Lachnospiraceae bacterium GAM79 / [Clostridium] sp. CAG:91 & sp. 2789STDY5834873 (metagenomic species pangenome msp_0075)
Subsystem of Gut microbiome atlas model msp_0075, a genome-scale metabolic model of Lachnospiraceae bacterium GAM79 / [Clostridium] sp. CAG:91 & sp. 2789STDY5834873 (metagenomic species pangenome msp_0075). It holds 18 reactions.
The model file names no subsystems; reactions are grouped by the subsystem or pathway that their identifiers have in BiGG, VMH, KEGG or MetaCyc, so a group may be only a fragment of its pathway.

- ATP + H+ + L-Tyrosine + tRNA(Tyr) => PPi + AMP + L-Tyrosyl-tRNA(Tyr) in the cytosol. L-Tyrosine:tRNA(Tyr) ligase (AMP-forming) (EC 6.1.1.1), no gene assigned.
- ATP + L-Alanine + H+ + tRNA(Ala) => PPi + AMP + L-Alanyl-tRNA in the cytosol. L-Alanine:tRNA(Ala) ligase (AMP-forming) (EC 6.1.1.7), no gene assigned.
- ATP + L-Arginine + H+ + tRNA(Arg) => PPi + AMP + L-Arginyl-tRNA in the cytosol. L-Arginine:tRNA(Arg) ligase (AMP-forming) (EC 6.1.1.19), no gene assigned.
- ATP + H+ + L-Asparagine + tRNA(Asn) => PPi + AMP + Asn-tRNA(Asn) in the cytosol. L-Asparagine:tRNA(Asn) ligase (AMP-forming) (EC 6.1.1.22), no gene assigned.
- ATP + H+ + L-Cysteine + tRNA(Cys) => PPi + AMP + L-Cysteinyl-tRNA(Cys) in the cytosol. L-Cysteine:tRNA(Cys) ligase (AMP-forming) (EC 6.1.1.16), no gene assigned.
- ATP + L-Glutamine + H+ + tRNA(Gln) => PPi + AMP + Gln-tRNA(Gln) in the cytosol. L-Glutamine:tRNA(Gln) ligase (AMP-forming) (EC 6.1.1.18), no gene assigned.
- ATP + Glycine + H+ + tRNA(Gly) => PPi + AMP + Glycyl-tRNA(Gly) in the cytosol. Glycine:tRNA(Gly) ligase (AMP-forming) (EC 6.1.1.14), no gene assigned.
- ATP + H+ + L-Histidine + tRNA(His) => PPi + AMP + L-Histidyl-tRNA(His) in the cytosol. L-Histidine:tRNA(His) ligase (AMP-forming) (EC 6.1.1.21), no gene assigned.
- ATP + H+ + L-Isoleucine + tRNA(Ile) => PPi + AMP + L-Isoleucyl-tRNA(Ile) in the cytosol. L-Isoleucine:tRNA(Ile) ligase (AMP-forming) (EC 6.1.1.5), no gene assigned.
- ATP + H+ + L-Leucine + tRNA(Leu) => PPi + AMP + L-Leucyl-tRNA in the cytosol. L-Leucine:tRNA(Leu) ligase (AMP-forming) (EC 6.1.1.4), no gene assigned.
- ATP + L-Methionine + H+ + tRNA(Met) => PPi + AMP + L-Methionyl-tRNA in the cytosol. L-Methionine:tRNAMet ligase (AMP-forming) (EC 6.1.1.10), no gene assigned.
- ATP + L-Phenylalanine + H+ + tRNA(Phe) => PPi + AMP + L-Phenylalanyl-tRNA(Phe) in the cytosol. L-Phenylalanine:tRNA(Ala) ligase (AMP-forming) (EC 6.1.1.20), no gene assigned.
- ATP + H+ + L-Proline + tRNA(Pro) => PPi + AMP + L-Prolyl-tRNA(Pro) in the cytosol. L-Proline:tRNA(Pro) ligase (AMP-forming) (EC 6.1.1.15), no gene assigned.
- ATP + L-Serine + tRNA(Ser) => PPi + AMP + L-Seryl-tRNA(Ser) in the cytosol. L-Serine:tRNA(Ser) ligase (AMP-forming) (EC 6.1.1.11), no gene assigned.
- ATP + L-Threonine + tRNA(Thr) => PPi + AMP + L-Threonyl-tRNA(Thr) in the cytosol. L-Threonine:tRNA(Thr) ligase (AMP-forming) (EC 6.1.1.3), no gene assigned.
- ATP + L-Tryptophan + H+ + tRNA(Trp) => PPi + AMP + L-Tryptophanyl-tRNA(Trp) in the cytosol. L-Tryptophan -tRNA(Trp) ligase (AMP-forming) (EC 6.1.1.2), no gene assigned.
- ATP + H+ + L-Valine + tRNA(Val) => PPi + AMP + L-Valyl-tRNA(Val) in the cytosol. L-Valine:tRNAVal ligase (AMP-forming) (EC 6.1.1.9), no gene assigned.
- ATP + L-Aspartate + H+ + tRNA(Asp) => PPi + AMP + L-Aspartyl-tRNA(Asp) in the cytosol. L-Aspartate:tRNA(Asp) ligase (AMP-forming) (EC 6.1.1.12, 6.1.1.23), no gene assigned.